# Cardiolipin Biosynthesis CL(18:1(9Z)/22:5(4Z,7Z,10Z,13Z,16Z)/16:1(9Z)/22:6(4Z,7Z,10Z,13Z,16Z,19Z)) (SMP0215952, PW217645)

Organism: Homo sapiens
Category: Metabolite Pathway / Metabolic

## Reactions among these elements
1. Dihydroxyacetone phosphate + NADH => Glycerol 3-phosphate + NAD; enzyme: Glycerol-3-phosphate dehydrogenase [NAD(+)], cytoplasmic (GPD1)
2. Oleoyl-CoA + Glycerol 3-phosphate => Coenzyme A + LysoPA(18:1(9Z)/0:0); enzyme: Glycerol-3-phosphate acyltransferase (GPAM), glycerol-3-phosphate acyltransferase
3. LysoPA(18:1(9Z)/0:0) + Osbondoyl-CoA => PA(18:1(9Z)/22:5(4Z,7Z,10Z,13Z,16Z)) + Coenzyme A; enzyme: 1-Acyl-sn-glycerol-3-phosphate acyltransferase epsilon (AGPAT5)
4. Cytidine triphosphate + PA(18:1(9Z)/22:5(4Z,7Z,10Z,13Z,16Z)) => Pyrophosphate + CDP-DG(18:1(9Z)/22:5(4Z,7Z,10Z,13Z,16Z)); enzyme: Phosphatidate cytidylyltransferase 2 (CDS2)
5. CDP-DG(18:1(9Z)/22:5(4Z,7Z,10Z,13Z,16Z)) + Glycerol 3-phosphate => PGP(18:1(9Z)/22:5(4Z,7Z,10Z,13Z,16Z)) + Cytidine monophosphate; enzyme: CDP-diacylglycerol--glycerol-3-phosphate 3-phosphatidyltransferase, mitochondrial (PGS1)

## Proteins
Glycerol-3-phosphate dehydrogenase [NAD(+)], cytoplasmic (GPD1, P21695); 1-Acyl-sn-glycerol-3-phosphate acyltransferase epsilon (AGPAT5, Q9NUQ2); Phosphatidate cytidylyltransferase 2 (CDS2, O95674); CDP-diacylglycerol--glycerol-3-phosphate 3-phosphatidyltransferase, mitochondrial (PGS1, Q32NB8); Phosphatidylglycerophosphatase and protein-tyrosine phosphatase 1 (PTPMT1, Q8WUK0); Cardiolipin synthase (CRLS1, Q9UJA2); Glycerol-3-phosphate acyltransferase

## Genes in the diagram
GPAM

## Metabolites
CDP-DG(16:1(9Z)/22:6(4Z,7Z,10Z,13Z,16Z,19Z)); CDP-DG(18:1(9Z)/22:5(4Z,7Z,10Z,13Z,16Z)); Coenzyme A; Cytidine monophosphate; Cytidine triphosphate; Dihydroxyacetone phosphate; Glycerol 3-phosphate; Hydrogen Ion; LysoPA(18:1(9Z)/0:0); NAD; NADH; Oleoyl-CoA; Osbondoyl-CoA; PA(18:1(9Z)/22:5(4Z,7Z,10Z,13Z,16Z)); PG(16:0/16:0); PGP(18:1(9Z)/22:5(4Z,7Z,10Z,13Z,16Z)); Phosphate; Pyrophosphate; Water

## Summary
Cardiolipin (CL) is an important component of the inner mitochondrial membrane where it constitutes about 20% of the total lipid composition. It is essential for the optimal function of numerous enzymes that are involved in mitochondrial energy metabolism (Wikipedia). Cardiolipin biosynthesis occurs mainly in the mitochondria, but there also exists an alternative synthesis route for CDP-diacylglycerol that takes place in the endoplasmic reticulum. This second route may supplement this pathway. All membrane-localized enzymes are coloured dark green in the image. First, dihydroxyacetone phosphate (or glycerone phosphate) from glycolysis is used by the cytosolic enzyme glycerol-3-phosphate dehydrogenase [NAD(+)] to synthesize sn-glycerol 3-phosphate. Second, the mitochondrial outer membrane enzyme glycerol-3-phosphate acyltransferase esterifies an acyl-group to the sn-1 position of sn-glycerol 3-phosphate to form 1-acyl-sn-glycerol 3-phosphate (lysophosphatidic acid or LPA). Third, the enzyme 1-acyl-sn-glycerol-3-phosphate acyltransferase converts LPA into phosphatidic acid (PA or 1,2-diacyl-sn-glycerol 3-phosphate) by esterifying an acyl-group to the sn-2 position of the glycerol backbone. PA is then transferred to the inner mitochondrial membrane to continue cardiolipin synthesis. Fourth, magnesium-dependent phosphatidate cytidylyltransferase catalyzes the conversion of PA into CDP-diacylglycerol. Fifth, CDP-diacylglycerol--glycerol-3-phosphate 3-phosphatidyltransferase synthesizes phosphatidylglycerophosphate (PGP). Sixth, phosphatidylglycerophosphatase and protein-tyrosine phosphatase dephosphorylates PGP to form phosphatidylglycerol (PG). Last, cardiolipin synthase catalyzes the synthesis of cardiolipin by transferring a phosphatidyl group from a second CDP-diacylglycerol to PG. It requires a divalent metal cation cofactor.

## References
PMID 16678169, PMID 21173190, PMID 22409430, PMID 16460752, PMID 24549054, PMID 7772607, PMID 14702039, PMID 17974005